Lactobacillus plantarum strain RI-509 (Tjmoutinho/Lactobacillus): beta-Alanine metabolism
Organism: Lactiplantibacillus plantarum
4 reactions and 4 genes.
The model file names no subsystems; reactions are grouped by the subsystem or pathway that their identifiers have in BiGG, VMH, KEGG or MetaCyc, so a group may be only a fragment of its pathway.

1. N-Acetyl-beta-alanine amidohydrolase, EC 3.5.1.21
   H2O + N-Acetyl-beta-alanine ⇌ Acetate + beta-Alanine  (cytosol)
   Genes: 1590_._380_._peg_._1739

2. 3-aminopropanal:NAD+ oxidoreductase, EC 1.2.1.-, 1.2.1.19, 1.2.1.3
   NADH + 2 H+ + beta-Alanine ⇌ H2O + NAD + 3-Aminopropanal  (cytosol)
   Genes: 1590_._380_._peg_._2959

3. beta-alanyl-CoA ammonia-lyase (acryloyl-CoA-forming), EC 4.3.1.6
   beta-Alanyl-CoA ⇌ NH3 + Acrylyl-CoA  (cytosol)
   Genes: 1590_._380_._peg_._3315

4. L-aspartate 1-carboxy-lyase (beta-alanine-forming), EC 4.1.1.11, 4.1.1.15
   L-Aspartate + H+ → CO2 + beta-Alanine  (cytosol)
   Genes: 1590_._380_._peg_._2213

Genes: 1590_._380_._peg_._1739, 1590_._380_._peg_._3315, 1590_._380_._peg_._2213, 1590_._380_._peg_._2959